One subsystem of Thiomicrospira denitrificans ATCC 33889 (ModelSEED/ProjectNotebooks), a genome-scale metabolic model of Sulfurimonas denitrificans DSM 1251: 9 reactions and 10 genes.
The model file names no subsystems; reactions are grouped by the subsystem or pathway that their identifiers have in BiGG, VMH, KEGG or MetaCyc, so a group may be only a fragment of its pathway.

1. D-Glucosamine 1-phosphate 1,6-phosphomutase, EC 5.4.2.10
   D-Glucosamine1-phosphate <=> D-Glucosamine phosphate  (cytosol)
   Genes: peg_1901

2. Acetyl-CoA:D-glucosamine-1-phosphate N-acetyltransferase, EC 2.3.1.157
   D-Glucosamine1-phosphate + Acetyl-CoA => CoA + H+ + N-Acetyl-D-glucosamine1-phosphate  (cytosol)
   Genes: peg_1554

3. UTP:N-acetyl-alpha-D-glucosamine-1-phosphate uridylyltransferase, EC 2.7.7.23
   UTP + N-Acetyl-D-glucosamine1-phosphate <=> PPi + UDP-N-acetylglucosamine  (cytosol)
   Genes: peg_1554

4. UDP-N-acetyl-D-glucosamine 2-epimerase, EC 3.2.1.183, 5.1.3.14
   H2O + UDP-N-acetylglucosamine <=> N-Acetyl-D-mannosamine + UDP  (cytosol)
   Genes: peg_708 or peg_1875

5. UDP-N-acetyl-D-glucosamine 4-epimerase, EC 5.1.3.2, 5.1.3.7
   UDP-N-acetylglucosamine <=> UDP-N-acetyl-D-galactosamine  (cytosol)
   Genes: peg_179 or peg_1235 or peg_1280

6. UDP-N-acetyl-D-glucosamine 2-epimerase, EC 5.1.3.14
   UDP-N-acetylglucosamine <=> UDP-N-acetyl-D-mannosamine  (cytosol)
   Genes: peg_708 or peg_1875

7. Phosphoenolpyruvate:UDP-N-acetyl-D-glucosamine, EC 2.5.1.7
   UDP-N-acetylglucosamine + Phosphoenolpyruvate <=> UDP-N-acetylglucosamine enolpyruvate + H+ + Phosphate  (cytosol)
   Genes: peg_1834

8. UDP-N-acetylmuramate:NADP+ oxidoreductase, EC 1.1.1.158, 1.3.1.98
   UDP-N-acetylglucosamine enolpyruvate + H+ + NADPH => UDP-MurNAc + NADP  (cytosol)
   Genes: peg_566

9. CTP:N-acylneuraminate cytidylyltransferase, EC 2.7.7.43
   CTP + Neu5Ac => PPi + CMP-N-acetylneuraminate  (cytosol)
   Genes: peg_1877

Genes: peg_1901, peg_1554, peg_1877, peg_708, peg_1875, peg_179, peg_1235, peg_1280, peg_1834, peg_566

Subsystem: Amino sugar and nucleotide sugar metabolism